One subsystem of iEco1344_EDL933 (laurashub/BMI206IndividualProject), a genome-scale metabolic model of an organism or community that the file does not name: 135 reactions and 56 genes.

- Acetoacetyl-ACP + H+ + NADPH <=> (3R)-3-Hydroxyacyl-[acyl-carrier protein] + NADP+ in the cytosol. 3-oxoacyl-[acyl-carrier-protein] reductase (n-C4:0) (EC 1.1.1.100), encoded by Z1732.
- (3R)-3-Hydroxyacyl-[acyl-carrier protein] => But-2-enoyl-[acyl-carrier protein] + H2O in the cytosol. 3-hydroxyacyl-[acyl-carrier-protein] dehydratase (n-C4:0) (EC 4.2.1.58), encoded by (Z1304) or (Z0192).
- But-2-enoyl-[acyl-carrier protein] + H+ + NADH => Butyryl-ACP (n-C4:0ACP) + NAD+ in the cytosol. enoyl-[acyl-carrier-protein] reductase (NADH) (n-C4:0) (EC 1.3.1.9), encoded by Z2512.
- Butyryl-ACP (n-C4:0ACP) + H+ + Malonyl-(acyl-carrier protein) => 3-Oxohexanoyl-[acyl-carrier protein] + acyl carrier protein + CO2 in the cytosol. 3-oxoacyl-[acyl-carrier-protein] synthase (n-C6:0) (EC 2.3.1.41), encoded by (Z3586) or (Z1734) or (Z4863).
- 3-Oxohexanoyl-[acyl-carrier protein] + H+ + NADPH <=> (R)-3-Hydroxyhexanoyl-[acyl-carrier protein] + NADP+ in the cytosol. 3-oxoacyl-[acyl-carrier-protein] reductase (n-C6:0) (EC 1.1.1.100), encoded by Z1732.
- (R)-3-Hydroxyhexanoyl-[acyl-carrier protein] => H2O + trans-Hex-2-enoyl-[acyl-carrier protein] in the cytosol. 3-hydroxyacyl-[acyl-carrier-protein] dehydratase (n-C6:0) (EC 4.2.1.58), encoded by (Z1304) or (Z0192).
- H+ + NADH + trans-Hex-2-enoyl-[acyl-carrier protein] => Hexanoyl-ACP (n-C6:0ACP) + NAD+ in the cytosol. enoyl-[acyl-carrier-protein] reductase (NADH) (n-C6:0) (EC 1.3.1.9), encoded by Z2512.
- H+ + Hexanoyl-ACP (n-C6:0ACP) + Malonyl-(acyl-carrier protein) => 3-Oxooctanoyl-[acyl-carrier protein] + acyl carrier protein + CO2 in the cytosol. 3-oxoacyl-[acyl-carrier-protein] synthase (n-C8:0) (EC 2.3.1.41), encoded by (Z3586) or (Z1734) or (Z4863).
- 3-Oxooctanoyl-[acyl-carrier protein] + H+ + NADPH <=> (R)-3-Hydroxyoctanoyl-[acyl-carrier protein] + NADP+ in the cytosol. 3-oxoacyl-[acyl-carrier-protein] reductase (n-C8:0) (EC 1.1.1.100), encoded by Z1732.
- (R)-3-Hydroxyoctanoyl-[acyl-carrier protein] => H2O + trans-Oct-2-enoyl-[acyl-carrier protein] in the cytosol. 3-hydroxyacyl-[acyl-carrier-protein] dehydratase (n-C8:0) (EC 4.2.1.58), encoded by (Z1304) or (Z0192).
- H+ + NADH + trans-Oct-2-enoyl-[acyl-carrier protein] => NAD+ + Octanoyl-ACP (n-C8:0ACP) in the cytosol. enoyl-[acyl-carrier-protein] reductase (NADH) (n-C8:0) (EC 1.3.1.9), encoded by Z2512.
- H+ + Malonyl-(acyl-carrier protein) + Octanoyl-ACP (n-C8:0ACP) => 3-Oxodecanoyl-[acyl-carrier protein] + acyl carrier protein + CO2 in the cytosol. 3-oxoacyl-[acyl-carrier-protein] synthase (n-C10:0) (EC 2.3.1.41), encoded by (Z3586) or (Z1734) or (Z4863).
- 3-Oxodecanoyl-[acyl-carrier protein] + H+ + NADPH <=> (R)-3-Hydroxydecanoyl-[acyl-carrier protein] + NADP+ in the cytosol. 3-oxoacyl-[acyl-carrier-protein] reductase (n-C10:0) (EC 1.1.1.100), encoded by Z1732.
- (R)-3-Hydroxydecanoyl-[acyl-carrier protein] => H2O + trans-Dec-2-enoyl-[acyl-carrier protein] in the cytosol. 3-hydroxyacyl-[acyl-carrier-protein] dehydratase (n-C10:0) (EC 4.2.1.60), encoded by (Z1304) or (Z0192).
- H+ + NADH + trans-Dec-2-enoyl-[acyl-carrier protein] => Decanoyl-ACP (n-C10:0ACP) + NAD+ in the cytosol. enoyl-[acyl-carrier-protein] reductase (NADH) (n-C10:0) (EC 1.3.1.9), encoded by Z2512.
- Decanoyl-ACP (n-C10:0ACP) + H+ + Malonyl-(acyl-carrier protein) => 3-Oxododecanoyl-[acyl-carrier protein] + acyl carrier protein + CO2 in the cytosol. 3-oxoacyl-[acyl-carrier-protein] synthase (n-C12:0) (EC 2.3.1.41), encoded by (Z3586) or (Z1734) or (Z4863).
- 3-Oxododecanoyl-[acyl-carrier protein] + H+ + NADPH <=> (R)-3-Hydroxydodecanoyl-[acyl-carrier protein] + NADP+ in the cytosol. 3-oxoacyl-[acyl-carrier-protein] reductase (n-C12:0) (EC 1.1.1.100), encoded by Z1732.
- (R)-3-Hydroxydodecanoyl-[acyl-carrier protein] => H2O + trans-Dodec-2-enoyl-[acyl-carrier protein] in the cytosol. 3-hydroxyacyl-[acyl-carrier-protein] dehydratase (n-C12:0) (EC 4.2.1.61), encoded by (Z1304) or (Z0192).
- H+ + NADH + trans-Dodec-2-enoyl-[acyl-carrier protein] => Dodecanoyl-ACP (n-C12:0ACP) + NAD+ in the cytosol. enoyl-[acyl-carrier-protein] reductase (NADH) (n-C12:0) (EC 1.3.1.9), encoded by Z2512.
- Dodecanoyl-ACP (n-C12:0ACP) + H+ + Malonyl-(acyl-carrier protein) => 3-Oxotetradecanoyl-[acyl-carrier protein] + acyl carrier protein + CO2 in the cytosol. 3-oxoacyl-[acyl-carrier-protein] synthase (n-C14:0) (EC 2.3.1.41), encoded by (Z3586) or (Z1734) or (Z4863).
- 3-Oxotetradecanoyl-[acyl-carrier protein] + H+ + NADPH <=> (R)-3-Hydroxytetradecanoyl-[acyl-carrier protein] + NADP+ in the cytosol. 3-oxoacyl-[acyl-carrier-protein] reductase (n-C14:0) (EC 1.1.1.100), encoded by Z1732.
- (R)-3-Hydroxytetradecanoyl-[acyl-carrier protein] => H2O + trans-Tetradec-2-enoyl-[acyl-carrier protein] in the cytosol. 3-hydroxyacyl-[acyl-carrier-protein] dehydratase (n-C14:0) (EC 4.2.1.61), encoded by (Z1304) or (Z0192).
- H+ + NADH + trans-Tetradec-2-enoyl-[acyl-carrier protein] => Myristoyl-ACP (n-C14:0ACP) + NAD+ in the cytosol. enoyl-[acyl-carrier-protein] reductase (NADH) (n-C14:0) (EC 1.3.1.9), encoded by Z2512.
- H+ + Malonyl-(acyl-carrier protein) + Myristoyl-ACP (n-C14:0ACP) => 3-Oxohexadecanoyl-[acyl-carrier protein] + acyl carrier protein + CO2 in the cytosol. 3-oxoacyl-[acyl-carrier-protein] synthase (n-C16:0) (EC 2.3.1.41), encoded by (Z3586) or (Z1734) or (Z4863).
- 3-Oxohexadecanoyl-[acyl-carrier protein] + H+ + NADPH <=> R-3-hydroxypalmitoyl-[acyl-carrier protein] + NADP+ in the cytosol. 3-oxoacyl-[acyl-carrier-protein] reductase (n-C16:0) (EC 1.1.1.100), encoded by Z1732.
- R-3-hydroxypalmitoyl-[acyl-carrier protein] => H2O + trans-Hexadec-2-enoyl-[acyl-carrier protein] in the cytosol. 3-hydroxyacyl-[acyl-carrier-protein] dehydratase (n-C16:0) (EC 4.2.1.61), encoded by (Z1304) or (Z0192).
- H+ + NADH + trans-Hexadec-2-enoyl-[acyl-carrier protein] => NAD+ + Palmitoyl-ACP (n-C16:0ACP) in the cytosol. enoyl-[acyl-carrier-protein] reductase (NADH) (n-C16:0) (EC 1.3.1.9), encoded by Z2512.
- H+ + Malonyl-(acyl-carrier protein) + Palmitoyl-ACP (n-C16:0ACP) => 3-Oxooctadecanoyl-[acyl-carrier protein] + acyl carrier protein + CO2 in the cytosol. 3-oxoacyl-[acyl-carrier-protein] synthase (n-C18:0) (EC 2.3.1.41), encoded by (Z1734) or (Z3586).
- 3-Oxooctadecanoyl-[acyl-carrier protein] + H+ + NADPH <=> (R)-3-Hydroxyoctadecanoyl-[acyl-carrier protein] + NADP+ in the cytosol. 3-oxoacyl-[acyl-carrier-protein] reductase (n-C18:0) (EC 1.1.1.100), encoded by Z1732.
- (R)-3-Hydroxyoctadecanoyl-[acyl-carrier protein] => H2O + trans-octadec-2-enoyl-[acyl-carrier protein] in the cytosol. 3-hydroxyacyl-[acyl-carrier-protein] dehydratase (n-C18:0) (EC 4.2.1.61), encoded by (Z1304) or (Z0192).
- H+ + NADH + trans-octadec-2-enoyl-[acyl-carrier protein] => NAD+ + Octadecanoyl-ACP (n-C18:0ACP) in the cytosol. enoyl-[acyl-carrier-protein] reductase (NADH) (n-C18:0) (EC 1.3.1.9), encoded by Z2512.
- H+ + NADPH + trans-octadec-2-enoyl-[acyl-carrier protein] => NADP+ + Octadecanoyl-ACP (n-C18:0ACP) in the cytosol. enoyl-[acyl-carrier-protein] reductase (NADPH) (n-C18:0) (EC 1.3.1.10), encoded by Z2512.
- acyl carrier protein + ATP + tetradecanoate (n-C14:0) => AMP + Myristoyl-ACP (n-C14:0ACP) + Diphosphate in the cytosol. acyl-[acyl-carrier-protein] synthetase (n-C14:0) (EC 6.2.1.20), encoded by Z1733 and Z4154.
- H2O + Myristoyl-ACP (n-C14:0ACP) => acyl carrier protein + H+ + tetradecanoate (n-C14:0) in the cytosol. fatty-acyl-ACP hydrolase (EC 3.1.2.14), encoded by Z0503.
- acyl carrier protein + ATP + tetradecenoate (n-C14:1) => AMP + Diphosphate + cis-tetradec-7-enoyl-[acyl-carrier protein] (n-C14:1) in the cytosol. acyl-[acyl-carrier-protein] synthetase  (n-C14:1) (EC 6.2.1.20), encoded by Z1733 and Z4154.
- H+ + Malonyl-(acyl-carrier protein) + cis-tetradec-7-enoyl-[acyl-carrier protein] (n-C14:1) => 3-oxo-cis-palm-9-eoyl-[acyl-carrier protein] + acyl carrier protein + CO2 in the cytosol. 3-oxoacyl-[acyl-carrier-protein] synthase (n-C16:1) (EC 2.3.1.41), encoded by (Z3586) or (Z4863).
- 3-oxo-cis-palm-9-eoyl-[acyl-carrier protein] + H+ + NADPH => (R)-3-hydroxy-cis-palm-9-eoyl-[acyl-carrier protein] + NADP+ in the cytosol. 3-oxoacyl-[acyl-carrier-protein] reductase (n-C16:1) (EC 1.1.1.100), encoded by Z1732.
- (R)-3-hydroxy-cis-palm-9-eoyl-[acyl-carrier protein] => H2O + trans-3-cis-9-palmitoleoyl-[acyl-carrier protein] in the cytosol. 3-hydroxyacyl-[acyl-carrier-protein] dehydratase (n-C16:1) (EC 4.2.1.61), encoded by (Z1304) or (Z0192).
- H+ + NADH + trans-3-cis-9-palmitoleoyl-[acyl-carrier protein] => cis-hexadec-9-enoyl-[acyl-carrier protein] (n-C16:1) + NAD+ in the cytosol. enoyl-[acyl-carrier-protein] reductase (NADH) (n-C16:1) (EC 1.3.1.9), encoded by Z2512.
- H+ + cis-hexadec-9-enoyl-[acyl-carrier protein] (n-C16:1) + Malonyl-(acyl-carrier protein) => 3-oxo-cis-vacc-11-enoyl-[acyl-carrier protein] + acyl carrier protein + CO2 in the cytosol. 3-oxoacyl-[acyl-carrier-protein] synthase (n-C18:1) (EC 2.3.1.41), encoded by Z1734.
- 3-oxo-cis-vacc-11-enoyl-[acyl-carrier protein] + H+ + NADPH => (R)-3-hydroxy-cis-vacc-11-enoyl-[acyl-carrier protein] + NADP+ in the cytosol. 3-oxoacyl-[acyl-carrier-protein] reductase (n-C18:1) (EC 1.1.1.100), encoded by Z1732.
- (R)-3-hydroxy-cis-vacc-11-enoyl-[acyl-carrier protein] => H2O + trans-3-cis-11-vacceoyl-[acyl-carrier protein] in the cytosol. 3-hydroxyacyl-[acyl-carrier-protein] dehydratase (n-C18:1) (EC 4.2.1.61), encoded by (Z0192) or (Z1304).
- H+ + NADH + trans-3-cis-11-vacceoyl-[acyl-carrier protein] => NAD+ + cis-octadec-11-enoyl-(acyl-carrier protein) (n-C18:1) in the cytosol. enoyl-[acyl-carrier-protein] reductase (NADH) (n-C18:1) (EC 1.3.1.9), encoded by Z2512.
- H+ + NADPH + trans-3-cis-11-vacceoyl-[acyl-carrier protein] => NADP+ + cis-octadec-11-enoyl-(acyl-carrier protein) (n-C18:1) in the cytosol. enoyl-[acyl-carrier-protein] reductase (NADPH) (n-C18:1) (EC 1.3.1.10), encoded by Z2512.
- acyl carrier protein + ATP + Hexadecanoate (n-C16:0) => AMP + Palmitoyl-ACP (n-C16:0ACP) + Diphosphate in the cytosol. acyl-[acyl-carrier-protein] synthetase  (n-C16:0) (EC 6.2.1.20), encoded by Z1733 and Z4154.
- H2O + Palmitoyl-ACP (n-C16:0ACP) => acyl carrier protein + H+ + Hexadecanoate (n-C16:0) in the cytosol. fatty-acyl-ACP hydrolase (EC 3.1.2.14), encoded by Z0503.
- acyl carrier protein + ATP + Hexadecenoate (n-C16:1) => AMP + cis-hexadec-9-enoyl-[acyl-carrier protein] (n-C16:1) + Diphosphate in the cytosol. acyl-[acyl-carrier-protein] synthetase  (n-C16:1) (EC 6.2.1.20), encoded by Z1733 and Z4154.
- H2O + cis-hexadec-9-enoyl-[acyl-carrier protein] (n-C16:1) => acyl carrier protein + H+ + Hexadecenoate (n-C16:1) in the cytosol. fatty-acyl-ACP hydrolase (EC 3.1.2.14), encoded by Z0503.
- acyl carrier protein + ATP + octadecenoate (n-C18:1) => AMP + cis-octadec-11-enoyl-(acyl-carrier protein) (n-C18:1) + Diphosphate in the cytosol. acyl-[acyl-carrier-protein] synthetase  (n-C18:1) (EC 6.2.1.20), encoded by Z1733 and Z4154.
- acyl carrier protein + ATP + octadecanoate (n-C18:0) => AMP + Octadecanoyl-ACP (n-C18:0ACP) + Diphosphate in the cytosol. acyl-[acyl-carrier-protein] synthetase  (n-C18:0) (EC 6.2.1.20), encoded by Z1733 and Z4154.
- acyl carrier protein + ATP + Dodecanoate (n-C12:0) => AMP + Dodecanoyl-ACP (n-C12:0ACP) + Diphosphate in the cytosol. acyl-[acyl-carrier-protein] synthetase  (n-C12:0) (EC 6.2.1.20), encoded by Z1733 and Z4154.
- Dodecanoyl-ACP (n-C12:0ACP) + H2O => acyl carrier protein + Dodecanoate (n-C12:0) + H+ in the cytosol. fatty-acyl-ACP hydrolase (EC 3.1.2.14), encoded by Z0503.
- acyl carrier protein + ATP + Decanoate (n-C10:0) => AMP + Decanoyl-ACP (n-C10:0ACP) + Diphosphate in the cytosol. acyl-[acyl-carrier-protein] synthetase  (n-C10:0) (EC 6.2.1.20), encoded by Z1733 and Z4154.
- Decanoyl-ACP (n-C10:0ACP) + H2O => acyl carrier protein + Decanoate (n-C10:0) + H+ in the cytosol. fatty-acyl-ACP hydrolase (EC 3.1.2.14), encoded by Z0503.
- acyl carrier protein + ATP + octanoate (n-C8:0) => AMP + Octanoyl-ACP (n-C8:0ACP) + Diphosphate in the cytosol. acyl-[acyl-carrier-protein] synthetase  (n-C8:0) (EC 6.2.1.20), encoded by Z1733 and Z4154.
- H2O + Octanoyl-ACP (n-C8:0ACP) => acyl carrier protein + H+ + octanoate (n-C8:0) in the cytosol. fatty-acyl-ACP hydrolase (EC 3.1.2.14), encoded by Z0503.
- H+ + NADPH + trans-3-cis-9-palmitoleoyl-[acyl-carrier protein] => cis-hexadec-9-enoyl-[acyl-carrier protein] (n-C16:1) + NADP+ in the cytosol. enoyl-[acyl-carrier-protein] reductase (NADPH) (n-C16:1) (EC 1.3.1.10), encoded by Z2512.
- H2O + cis-tetradec-7-enoyl-[acyl-carrier protein] (n-C14:1) => acyl carrier protein + H+ + tetradecenoate (n-C14:1) in the cytosol. fatty-acyl-ACP hydrolase (EC 3.1.2.14), encoded by Z0503.
- H+ + NADPH + trans-Hexadec-2-enoyl-[acyl-carrier protein] => NADP+ + Palmitoyl-ACP (n-C16:0ACP) in the cytosol. enoyl-[acyl-carrier-protein] reductase (NADPH) (n-C16:0) (EC 1.3.1.10), encoded by Z2512.
- H+ + NADPH + trans-Tetradec-2-enoyl-[acyl-carrier protein] => Myristoyl-ACP (n-C14:0ACP) + NADP+ in the cytosol. enoyl-[acyl-carrier-protein] reductase (NADPH) (n-C14:0) (EC 1.3.1.10), encoded by Z2512.
- H+ + NADPH + trans-Dodec-2-enoyl-[acyl-carrier protein] => Dodecanoyl-ACP (n-C12:0ACP) + NADP+ in the cytosol. enoyl-[acyl-carrier-protein] reductase (NADPH) (n-C12:0) (EC 1.3.1.10), encoded by Z2512.
- H+ + NADPH + trans-Dec-2-enoyl-[acyl-carrier protein] => Decanoyl-ACP (n-C10:0ACP) + NADP+ in the cytosol. enoyl-[acyl-carrier-protein] reductase (NADPH) (n-C10:0) (EC 1.3.1.10), encoded by Z2512.
- trans-Dec-2-enoyl-[acyl-carrier protein] <=> cis-dec-3-enoyl-[acyl-carrier protein] (n-C10:1) in the cytosol. trans-2-decenoyl-ACP isomerase, encoded by Z1304.
- cis-dec-3-enoyl-[acyl-carrier protein] (n-C10:1) + H+ + Malonyl-(acyl-carrier protein) => 3-oxo-cis-dodec-5-enoyl-[acyl-carrier protein] + acyl carrier protein + CO2 in the cytosol. 3-oxoacyl-[acyl-carrier-protein] synthase (n-C12:1) (EC 2.3.1.41), encoded by (Z3586) or (Z4863).
- 3-oxo-cis-dodec-5-enoyl-[acyl-carrier protein] + H+ + NADPH => (R)-3-hydroxy-cis-dodec-5-enoyl-[acyl-carrier protein] + NADP+ in the cytosol. 3-oxoacyl-[acyl-carrier-protein] reductase (n-C12:1) (EC 1.1.1.100), encoded by Z1732.
- (R)-3-hydroxy-cis-dodec-5-enoyl-[acyl-carrier protein] => H2O + trans-3-cis-5-dodecenoyl-[acyl-carrier protein] in the cytosol. 3-hydroxyacyl-[acyl-carrier-protein] dehydratase (n-C12:1) (EC 4.2.1.61), encoded by (Z1304) or (Z0192).
- H+ + NADH + trans-3-cis-5-dodecenoyl-[acyl-carrier protein] => cis-dodec-5-enoyl-[acyl-carrier protein] (n-C12:1) + NAD+ in the cytosol. enoyl-[acyl-carrier-protein] reductase (NADH) (n-C12:1) (EC 1.3.1.9), encoded by Z2512.
- cis-dodec-5-enoyl-[acyl-carrier protein] (n-C12:1) + H+ + Malonyl-(acyl-carrier protein) => 3-oxo-cis-myristol-7-eoyl-[acyl-carrier protein] + acyl carrier protein + CO2 in the cytosol. 3-oxoacyl-[acyl-carrier-protein] synthase (n-C14:1) (EC 2.3.1.41), encoded by (Z3586) or (Z4863).
- 3-oxo-cis-myristol-7-eoyl-[acyl-carrier protein] + H+ + NADPH => (R)-3-hydroxy-cis-myristol-7-eoyl-[acyl-carrier protein] + NADP+ in the cytosol. 3-oxoacyl-[acyl-carrier-protein] reductase (n-C14:1) (EC 1.1.1.100), encoded by Z1732.
- (R)-3-hydroxy-cis-myristol-7-eoyl-[acyl-carrier protein] => H2O + trans-3-cis-7-myristoleoyl-[acyl-carrier protein] in the cytosol. 3-hydroxyacyl-[acyl-carrier-protein] dehydratase (n-C14:1) (EC 4.2.1.61), encoded by (Z1304) or (Z0192).
- H+ + NADH + trans-3-cis-7-myristoleoyl-[acyl-carrier protein] => NAD+ + cis-tetradec-7-enoyl-[acyl-carrier protein] (n-C14:1) in the cytosol. enoyl-[acyl-carrier-protein] reductase (NADH) (n-C14:1) (EC 1.3.1.9), encoded by Z2512.
- H+ + NADPH + trans-3-cis-7-myristoleoyl-[acyl-carrier protein] => NADP+ + cis-tetradec-7-enoyl-[acyl-carrier protein] (n-C14:1) in the cytosol. enoyl-[acyl-carrier-protein] reductase (NADPH) (n-C14:1) (EC 1.3.1.10), encoded by Z2512.
- H+ + NADPH + trans-3-cis-5-dodecenoyl-[acyl-carrier protein] => cis-dodec-5-enoyl-[acyl-carrier protein] (n-C12:1) + NADP+ in the cytosol. enoyl-[acyl-carrier-protein] reductase (NADPH) (n-C12:1) (EC 1.3.1.10), encoded by Z2512.
- H+ + NADPH + trans-Oct-2-enoyl-[acyl-carrier protein] => NADP+ + Octanoyl-ACP (n-C8:0ACP) in the cytosol. enoyl-[acyl-carrier-protein] reductase (NADPH) (n-C8:0) (EC 1.3.1.10), encoded by Z2512.
- H+ + NADPH + trans-Hex-2-enoyl-[acyl-carrier protein] => Hexanoyl-ACP (n-C6:0ACP) + NADP+ in the cytosol. enoyl-[acyl-carrier-protein] reductase (NADPH) (n-C6:0) (EC 1.3.1.10), encoded by Z2512.
- But-2-enoyl-[acyl-carrier protein] + H+ + NADPH => Butyryl-ACP (n-C4:0ACP) + NADP+ in the cytosol. enoyl-[acyl-carrier-protein] reductase (NADPH) (n-C4:0) (EC 1.3.1.10), encoded by Z2512.
- 2 D-Alanine + ATP <=> ADP + D-Alanyl-D-alanine + H+ + Phosphate in the cytosol. D-alanine-D-alanine ligase (reversible) (EC 6.3.2.4), encoded by (Z0477) or (Z0102).
- D-Alanyl-D-alanine + ATP + UDP-N-acetylmuramoyl-L-alanyl-D-gamma-glutamyl-meso-2,6-diaminopimelate => ADP + H+ + Phosphate + UDP-N-acetylmuramoyl-L-alanyl-D-glutamyl-meso-2,6-diaminopimeloyl-D-alanyl-D-alanine in the cytosol. UDP-N-acetylmuramoyl-L-alanyl-D-glutamyl-meso-2,6-diaminopimeloyl-D-alanyl-D-alanine synthetase (EC 6.3.2.15), encoded by Z0096.
- Undecaprenyl phosphate + UDP-N-acetylmuramoyl-L-alanyl-D-glutamyl-meso-2,6-diaminopimeloyl-D-alanyl-D-alanine => Undecaprenyl-diphospho-N-acetylmuramoyl-L-alanyl-D-glutamyl-meso-2,6-diaminopimeloyl-D-alanyl-D-alanine + UMP in the cytosol. phospho-N-acetylmuramoyl-pentapeptide-transferase (meso-2,6-diaminopimelate) (EC 2.7.8.13), encoded by Z0097.
- UDP-N-acetyl-D-glucosamine + Undecaprenyl-diphospho-N-acetylmuramoyl-L-alanyl-D-glutamyl-meso-2,6-diaminopimeloyl-D-alanyl-D-alanine => H+ + Undecaprenyl-diphospho-N-acetylmuramoyl-(N-acetylglucosamine)-L-ala-D-glu-meso-2,6-diaminopimeloyl-D-ala-D-ala + UDP in the cytosol. UDP-N-acetylglucosamine-N-acetylmuramyl-(pentapeptide)pyrophosphoryl-undecaprenol N-acetylglucosamine transferase, encoded by Z0100.
- Ethanolamine => Acetaldehyde + Ammonium in the cytosol. Ethanolamine ammonia-lyase (EC 4.3.1.7), encoded by Z3705 and Z3706.
- ATP [cytosol] + CoA [cytosol] + Decanoate (n-C10:0) [periplasm] + H+ [periplasm] => AMP [cytosol] + Decanoyl-CoA (n-C10:0CoA) [cytosol] + H+ [cytosol] + Diphosphate [cytosol]. fatty-acid-CoA ligase (decanoate transport via vectoral Co-A coupling) (EC 6.2.1.3), encoded by (Z2848) or (Z2730).
- Decanoyl-CoA (n-C10:0CoA) + H2O => CoA + Decanoate (n-C10:0) + H+ in the cytosol. fatty-acid-CoA thioesterase (decanoate), encoded by Z0564.
- ATP [cytosol] + CoA [cytosol] + Dodecanoate (n-C12:0) [periplasm] + H+ [periplasm] => AMP [cytosol] + Dodecanoyl-CoA (n-C12:0CoA) [cytosol] + H+ [cytosol] + Diphosphate [cytosol]. fatty-acid-CoA ligase (dodecanoate transport via vectoral Co-A coupling) (EC 6.2.1.3), encoded by (Z2730) or (Z2848).
- Dodecanoyl-CoA (n-C12:0CoA) + H2O => CoA + Dodecanoate (n-C12:0) + H+ in the cytosol. fatty-acid-CoA thioesterase (dodecanoate), encoded by Z0564.
- ATP [cytosol] + CoA [cytosol] + H+ [periplasm] + tetradecanoate (n-C14:0) [periplasm] => AMP [cytosol] + H+ [cytosol] + Diphosphate [cytosol] + Tetradecanoyl-CoA (n-C14:0CoA) [cytosol]. fatty-acid-CoA ligase (tetradecanoate transport via vectoral Co-A coupling) (EC 6.2.1.3), encoded by (Z2848) or (Z2730).
- H2O + Tetradecanoyl-CoA (n-C14:0CoA) => CoA + H+ + tetradecanoate (n-C14:0) in the cytosol. fatty-acid-CoA thioesterase (tetradecanoate), encoded by Z0564.
- ATP [cytosol] + CoA [cytosol] + H+ [periplasm] + tetradecenoate (n-C14:1) [periplasm] => AMP [cytosol] + H+ [cytosol] + Diphosphate [cytosol] + Tetradecenoyl-CoA (n-C14:1CoA) [cytosol]. fatty-acid-CoA ligase (tetradecenoate transport via vectoral Co-A coupling) (EC 6.2.1.3), encoded by (Z2730) or (Z2848).
- H2O + Tetradecenoyl-CoA (n-C14:1CoA) => CoA + H+ + tetradecenoate (n-C14:1) in the cytosol. fatty-acid-CoA thioesterase (tetradecenoate), encoded by Z0564.
- ATP [cytosol] + CoA [cytosol] + H+ [periplasm] + Hexadecanoate (n-C16:0) [periplasm] => AMP [cytosol] + H+ [cytosol] + Palmitoyl-CoA (n-C16:0CoA) [cytosol] + Diphosphate [cytosol]. fatty-acid-CoA ligase (hexadecanoate transport via vectoral Co-A coupling) (EC 6.2.1.3), encoded by (Z2730) or (Z2848).
- H2O + Palmitoyl-CoA (n-C16:0CoA) => CoA + H+ + Hexadecanoate (n-C16:0) in the cytosol. fatty-acid-CoA thioesterase (hexadecanoate), encoded by Z0564.
- ATP [cytosol] + CoA [cytosol] + H+ [periplasm] + Hexadecenoate (n-C16:1) [periplasm] => AMP [cytosol] + H+ [cytosol] + Hexadecenoyl-CoA (n-C16:1CoA) [cytosol] + Diphosphate [cytosol]. fatty-acid-CoA ligase (hexadecenoate transport via vectoral Co-A coupling) (EC 6.2.1.3), encoded by (Z2848) or (Z2730).
- H2O + Hexadecenoyl-CoA (n-C16:1CoA) => CoA + H+ + Hexadecenoate (n-C16:1) in the cytosol. fatty-acid-CoA thioesterase (hexadecenoate), encoded by Z0564.
- ATP [cytosol] + CoA [cytosol] + H+ [periplasm] + octadecanoate (n-C18:0) [periplasm] => AMP [cytosol] + H+ [cytosol] + Diphosphate [cytosol] + Stearoyl-CoA (n-C18:0CoA) [cytosol]. fatty-acid-CoA ligase (octadecanoate transport via vectoral Co-A coupling) (EC 6.2.1.3), encoded by (Z2848) or (Z2730).
- H2O + Stearoyl-CoA (n-C18:0CoA) => CoA + H+ + octadecanoate (n-C18:0) in the cytosol. fatty-acid-CoA thioesterase (octadecanoate), encoded by Z0564.
- ATP [cytosol] + CoA [cytosol] + H+ [periplasm] + octadecenoate (n-C18:1) [periplasm] => AMP [cytosol] + H+ [cytosol] + Octadecenoyl-CoA (n-C18:1CoA) [cytosol] + Diphosphate [cytosol]. fatty-acid-CoA ligase (octadecenoate transport via vectoral Co-A coupling) (EC 6.2.1.3), encoded by (Z2848) or (Z2730).
- H2O + Octadecenoyl-CoA (n-C18:1CoA) => CoA + H+ + octadecenoate (n-C18:1) in the cytosol. fatty-acid-CoA thioesterase (octadecenoate), encoded by Z0564.
- ATP [cytosol] + CoA [cytosol] + H+ [periplasm] + Hexanoate (n-C6:0) [periplasm] => AMP [cytosol] + H+ [cytosol] + Hexanoyl-CoA (n-C6:0CoA) [cytosol] + Diphosphate [cytosol]. fatty-acid-CoA ligase (hexanoate transport via vectoral Co-A coupling) (EC 6.2.1.3), encoded by (Z2848) or (Z2730).
- H2O + Hexanoyl-CoA (n-C6:0CoA) => CoA + H+ + Hexanoate (n-C6:0) in the cytosol. fatty-acid-CoA thioesterase (hexanoate), encoded by Z0564.
- ATP [cytosol] + CoA [cytosol] + H+ [periplasm] + octanoate (n-C8:0) [periplasm] => AMP [cytosol] + H+ [cytosol] + Octanoyl-CoA (n-C8:0CoA) [cytosol] + Diphosphate [cytosol]. fatty-acid-CoA ligase (octanoate transport via vectoral Co-A coupling) (EC 6.2.1.3), encoded by (Z2848) or (Z2730).
- H2O + Octanoyl-CoA (n-C8:0CoA) => CoA + H+ + octanoate (n-C8:0) in the cytosol. fatty-acid-CoA thioesterase (octanoate), encoded by Z0564.
- Acetyl-CoA + D-Glucosamine 1-phosphate => N-Acetyl-D-glucosamine 1-phosphate + CoA + H+ in the cytosol. glucosamine-1-phosphate N-acetyltransferase (EC 2.3.1.157), encoded by Z5228.
- N-Acetyl-D-glucosamine 1-phosphate + H+ + UTP => Diphosphate + UDP-N-acetyl-D-glucosamine in the cytosol. UDP-N-acetylglucosamine diphosphorylase (EC 2.7.7.23), encoded by Z5228.
- UDP-N-acetyl-D-glucosamine + Undecaprenyl phosphate => UMP + Undecaprenyl diphospho N-acetyl-glucosamine in the cytosol. UDP-N-acetylglucosamine:undecaprenylphosphate N-acetylglucosamine -1-phosphate transferase, encoded by Z5295.
- UDP-N-acetyl-D-mannosaminouronate + Undecaprenyl diphospho N-acetyl-glucosamine => H+ + UDP + Undecaprenyl-diphospho-N-acetylglucosamine-N-acetylmannosaminuronate in the cytosol. UDP-N-acetyl-D-mannosaminuronic acid transferase, encoded by Z5306.
- dTDP-4-acetamido-4,6-dideoxy-D-galactose + Undecaprenyl-diphospho-N-acetylglucosamine-N-acetylmannosaminuronate => dTDP + H+ + Undecaprenyl-diphospho N-acetylglucosamine-N-acetylmannosaminuronate-N-acetamido-4,6-dideoxy-D-galactose in the cytosol. dTDP-N-4-acetamido-4,6-dideoxy-D-galactose transferase, encoded by Z5304.
- UDP-N-acetyl-D-glucosamine <=> UDP-N-acetyl-D-mannosamine in the cytosol. UDP-N-acetylglucosamine 2-epimerase (EC 5.1.3.14), encoded by Z5297.
- H2O + 2 NAD+ + UDP-N-acetyl-D-mannosamine => 3 H+ + 2 NADH + UDP-N-acetyl-D-mannosaminouronate in the cytosol. UDP-N-acetyl-D-mannosamine oxidoreductase, encoded by Z5298.
- Phosphoenolpyruvate + UDP-N-acetyl-D-glucosamine => Phosphate + UDP-N-acetyl-3-O-(1-carboxyvinyl)-D-glucosamine in the cytosol. UDP-N-acetylglucosamine 1-carboxyvinyltransferase (EC 2.5.1.7), encoded by Z4552.
- H+ + NADPH + UDP-N-acetyl-3-O-(1-carboxyvinyl)-D-glucosamine => NADP+ + UDP-N-acetylmuramate in the cytosol. UDP-N-acetylenolpyruvoylglucosamine reductase (EC 1.1.1.158), encoded by Z5543.
- L-Alanine + ATP + UDP-N-acetylmuramate => ADP + H+ + Phosphate + UDP-N-acetylmuramoyl-L-alanine in the cytosol. UDP-N-acetylmuramoyl-L-alanine synthetase (EC 6.3.2.8), encoded by Z0101.
- ATP + D-Glutamate + UDP-N-acetylmuramoyl-L-alanine => ADP + H+ + Phosphate + UDP-N-acetylmuramoyl-L-alanyl-D-glutamate in the cytosol. UDP-N-acetylmuramoyl-L-alanyl-D-glutamate synthetase (EC 6.3.2.9), encoded by Z0098.
- meso-2,6-Diaminoheptanedioate + ATP + UDP-N-acetylmuramoyl-L-alanyl-D-glutamate => ADP + H+ + Phosphate + UDP-N-acetylmuramoyl-L-alanyl-D-gamma-glutamyl-meso-2,6-diaminopimelate in the cytosol. UDP-N-acetylmuramoyl-L-alanyl-D-glutamyl-meso-2,6-diaminopimelate synthetase (EC 6.3.2.13), encoded by Z0095.
- UDP-N-acetyl-D-glucosamine <=> UDP-galactose in the cytosol. UDP-N-acetylglucosamine 4-epimerase, encoded by Z3206.
- dTTP + D-Glucose 1-phosphate + H+ => dTDPglucose + Diphosphate in the cytosol. glucose-1-phosphate thymidylyltransferase (EC 2.7.7.24), encoded by (Z5300) or (Z5300).
- dTDPglucose => dTDP-4-dehydro-6-deoxy-D-glucose + H2O in the cytosol. dTDPglucose 4,6-dehydratase (EC 4.2.1.46), encoded by Z5299.
- dTDP-4-dehydro-6-deoxy-D-glucose + L-Glutamate => 2-Oxoglutarate + dTDP-4-amino-4,6-dideoxy-D-galactose in the cytosol. dTDP-4-amino-4,6-dideoxy-D-glucose transaminase (EC 2.6.1.33), encoded by Z5302.
- Acetyl-CoA + dTDP-4-amino-4,6-dideoxy-D-galactose => CoA + dTDP-4-acetamido-4,6-dideoxy-D-galactose + H+ in the cytosol. dTDP-4-amino-4,6-dideoxy-D-glucose acetyltransferase, encoded by Z5301.
- dTDP-4-dehydro-6-deoxy-D-glucose => dTDP-4-dehydro-6-deoxy-L-mannose in the cytosol. dTDP-4-dehydrorhamnose 3,5-epimerase (EC 5.1.3.13), encoded by NONE.
- dTDP-4-dehydro-6-deoxy-L-mannose + H+ + NADPH => dTDP-L-rhamnose + NADP+ in the cytosol. dTDP-4-dehydrorhamnose reductase (EC 1.1.1.133), encoded by NONE.
- D-Glucose 1-phosphate + H+ + UTP => Diphosphate + UDPglucose in the cytosol. UTP-glucose-1-phosphate uridylyltransferase (irreversible) (EC 2.7.7.9), encoded by Z2012.
- H2O + 2 NAD+ + UDPglucose => 3 H+ + 2 NADH + UDP-D-glucuronate in the cytosol. UDPglucose 6-dehydrogenase (EC 1.1.1.22), encoded by Z3190.
- D-Fructose 6-phosphate + L-Glutamine => D-Glucosamine 6-phosphate + L-Glutamate in the cytosol. glutamine-fructose-6-phosphate transaminase (EC 2.6.1.16), encoded by Z5227.
- D-Glucosamine 1-phosphate <=> D-Glucosamine 6-phosphate in the cytosol. phosphoglucosamine mutase (EC 5.4.2.10), encoded by Z4538.
- D-Glutamate <=> L-Glutamate in the cytosol. glutamate racemase (EC 5.1.1.3), encoded by Z5528.
- 4-Hydroxybenzoate + NADH + O2 => CO2 + H2O + Hydroquinone + NAD+ in the cytosol. putative salicylate hydroxylase, encoded by Z3390.
- H2O + 1D-myo-Inositol 1-phosphate => myo-Inositol + Phosphate in the cytosol. myo-inositol 1-phosphatase (EC 3.1.3.25), encoded by NONE.
- H2O + Undecaprenyl diphosphate => H+ + Phosphate + Undecaprenyl phosphate in the cytosol. undecaprenyl-diphosphatase (EC 3.6.1.27), encoded by (Z4410) or (Z2529) or (Z1068).
- H2O + Undecaprenyl diphosphate => H+ + Phosphate + Undecaprenyl phosphate in the periplasm. undecaprenyl-diphosphatase (periplasm) (EC 3.6.1.27), encoded by (Z1068) or (Z2529) or (Z4410).
- GDP-4-dehydro-6-deoxy-D-mannose => GDP-4-oxo-L-fucose in the cytosol. GDP-4-dehydro-6-deoxy-D-mannose epimerase, encoded by Z3216.
- GDP-4-oxo-L-fucose + H+ + NADPH => GDP-L-fucose + NADP+ in the cytosol. GDP-4-oxo-L-fucose reductase, encoded by (Z3216) or (Z3197).
- GDP-D-mannose + H2O => GDP + H+ + D-Mannose in the cytosol. GDP-mannose mannosyl hydrolase, encoded by Z3215.
- GDP-D-mannose + H2O => GMP + 2 H+ + D-Mannose 1-phosphate in the cytosol. GDP-mannose phyrophosphatase, encoded by Z3723.
- GDP + H+ + D-Mannose 1-phosphate => GDP-D-mannose + Phosphate in the cytosol. mannose-1-phosphate guanylyltransferase (GDP) (EC 2.7.7.22), encoded by (Z1246 and Z1248 and Z3862) or (Z1246 and Z1248) or (Z1246 and Z4466).
- GDP-D-mannose => GDP-4-dehydro-6-deoxy-D-mannose + H2O in the cytosol. GDP-D-mannose dehydratase (EC 4.2.1.47), encoded by (Z3217) or (Z3198).

Subsystem: Cell Envelope Biosynthesis